SRR9206214.asm1 (Gibbons-Lab/2021_microbiome_course_data): Lysine biosynthesis
Organism: an organism or community that the file does not name
6 reactions and 4 genes.
The model file names no subsystems; reactions are grouped by the subsystem or pathway that their identifiers have in BiGG, VMH, KEGG or MetaCyc, so a group may be only a fragment of its pathway.

1. Dihydrodipicolinate reductase (NADH) reversible (DHDPRx_r), EC 1.3.1.26
   2,3-Dihydrodipicolinate + H+ + NADH -> NAD+ + 2,3,4,5-Tetrahydrodipicolinate  (cytosol)
   Genes: k141_49_337

2. L-2,3,4,5-tetrahydrodipicolinate N2-acetyltransferase (THPAT), EC 2.3.1.-, 2.3.1.89
   Acetyl-CoA + H2O + 2,3,4,5-Tetrahydrodipicolinate <-> CoA + N-Acetyl-L-2-amino-6-oxopimelate  (cytosol)
   Genes: k141_19_43

3. E N-acetyl-L,L-diaminopimelate aminotransferase (ADAPAT), EC 2.6.1.-
   L-Glutamate + N-Acetyl-L-2-amino-6-oxopimelate <-> 2-Oxoglutarate + N6-Acetyl-LL-2,6-diaminoheptanedioate  (cytosol)
   Genes: k141_13_158

4. AACT
   Acetyl-CoA + 2-Oxoglutarate + H2O + 2 H+ <-> CoA + 2 Hydroxybutane 1 2 4 tricarboxylate C7H7O7  (cytosol)
   Genes: k141_31_28

5. HCITI
   2 Hydroxybutane 1 2 4 tricarboxylate C7H7O7 <-> Homoisocitrate C7H7O7  (cytosol)

6. HICITD
   Homoisocitrate C7H7O7 + NAD+ <-> 2 Oxoadipate + CO2 + 3 H+ + NADH  (cytosol)
   Genes: k141_31_28

Genes: k141_31_28, k141_13_158, k141_49_337, k141_19_43